One subsystem of ibsu1147_bigg (kagekageyamayama/B.subtillis-EPS-GEM), a genome-scale metabolic model of Bacillus subtilis subsp. subtilis str. 168: 3 reactions and 3 genes.
The model file names no subsystems; reactions are grouped by the subsystem or pathway that their identifiers have in BiGG, VMH, KEGG or MetaCyc, so a group may be only a fragment of its pathway.

1. Methylmalonate-semialdehyde dehydrogenase [inositol] (EC 1.2.1.27)
   CoA + 2-Methyl-3-oxopropanoate + NAD+ ⇌ CO2 + NADH + Propanoyl-CoA  (cytosol)
   Genes: iolA

2. Acetyl-coenzyme A carboxyl transferase alpha chain (EC 6.4.1.2)|Acetyl-coenzyme A carboxyl transferase beta chain (EC 6.4.1.2)|Propionyl-CoA carboxylase beta chain (EC 6.4.1.3)
   ATP + HCO3- + Propanoyl-CoA → ADP + H+ + (S)-2-Methyl-3-oxopropanoyl-CoA + Orthophosphate  (cytosol)
   Genes: yqjD

3. Acetoacetyl-CoA synthetase [leucine] (EC 6.2.1.16)|Long-chain-fatty-acid--CoA ligase (EC 6.2.1.3)
   Acetoacetate + ATP + CoA + H+ → Acetoacetyl-CoA + AMP + Pyrophosphate  (cytosol)
   Genes: ldeI

Genes: iolA, ldeI, yqjD

Subsystem: Propanoate metabolism